One subsystem of 626522.3 (emmamglass/bacterialvaginosis_interactions), a genome-scale metabolic model of Alloprevotella tannerae ATCC 51259: 4 reactions and 3 genes.
The model file names no subsystems; reactions are grouped by the subsystem or pathway that their identifiers have in BiGG, VMH, KEGG or MetaCyc, so a group may be only a fragment of its pathway.
The model names genes by KEGG entries, such as mtai:Mtai_v1c03880. These are probably homologs, not this organism's own genes.

1. Dienelactone Hydrolase, EC 3.1.1.45
   2-Chloro-5-methyl-cis-dienelactone + H2O <-> 2-Chloro-5-methylmaleylacetate + H+  (cytosol)
   Genes: mtai:Mtai_v1c03880 or thc:TCCBUS3UF1_17280

2. Dienelactone Hydrolase, EC 3.1.1.45
   3-Chloro-2-methylmaleylacetate + H+ -> 3-Chloro-2-methyldienelactone + H2O  (cytosol)
   Genes: mtai:Mtai_v1c03880 or thc:TCCBUS3UF1_17280

3. Toluene,NADPH:oxogen oxidoreductase (2-hydroxylating), EC 1.14.13.7
   Toluol + NADPH + O2 + H+ -> o-Cresol + H2O + NADP  (cytosol)
   Genes: aber:BSR55_16110

4. o-Cresol,NADPH:oxogen oxidoreductase (2-hydroxylating), EC 1.14.13.7
   NADPH + O2 + H+ + o-Cresol -> 3-Methylcatechol + H2O + NADP  (cytosol)
   Genes: aber:BSR55_16110

Subsystem: Toluene degradation